2104.464 (emmamglass/Bacterial_Pathogens_GENRE_Database): Propanoate metabolism
Organism: Mycoplasmoides pneumoniae
4 reactions and 3 genes.
The model file names no subsystems; reactions are grouped by the subsystem or pathway that their identifiers have in BiGG, VMH, KEGG or MetaCyc, so a group may be only a fragment of its pathway.
Identifiers like mpn:MPN533 are KEGG genes, often of other species, which seem to stand in for this genome's matching genes.

- Propionate + ATP <=> Propionyl phosphate + ADP in the cytosol. ATP:propanoate phosphotransferase (EC 2.7.2.1, 2.7.2.15), encoded by mpn:MPN533.
- Propionyl-CoA + Phosphate <=> CoA + Propionyl phosphate in the cytosol. PTAALT-RXN (EC 2.3.1.-, 2.3.1.222, 2.3.1.8), encoded by mpj:MPNE_0501.
- 2-Hydroxybutyrate + NAD <=> 2-Oxobutyrate + NADH + H+ in the cytosol. 2-Hydroxybutyrate:NAD+ oxidoreductase (EC 1.1.1.27), encoded by mpn:MPN674.
- Pyruvate + Malonyl-CoA <=> Acetyl-CoA + Oxaloacetate in the cytosol. Malonyl-Coa:Pyruvate Carboxytransferase (EC 2.1.3.1), no gene assigned.

Genes: mpn:MPN533, mpn:MPN674, mpj:MPNE_0501